BiGGr 562_15196: Reactions with no subsystem (part 4 of 5)
Organism: Escherichia coli (genome 562.15196)
561 reactions and 219 genes.

426. Cardiolipin synthase (periplasmic, n-C18:0) (__Ecoli_panGEMs__CLPNS180pp)
   2 Phosphatidylglycerol (dioctadecanoyl, n-C18:0) <=> Cardiolipin (tetraoctadecanoyl, n-C18:0) + glycerol  (periplasm)
   Genes: AOILFCCJ_04089 or AOILFCCJ_04557

427. Cardiolipin hydrolase (periplasm, n-C18:0) (__Ecoli_panGEMs__CLPNH180pp)
   Cardiolipin (tetraoctadecanoyl, n-C18:0) + water => hydron + 1,2-dioctadecanoyl-sn-glycerol 3-phosphate + Phosphatidylglycerol (dioctadecanoyl, n-C18:0)  (periplasm)

428. Phosphatidate phosphatase (periplasmic, n-C18:0) (__Ecoli_panGEMs__PAPA180pp)
   water + 1,2-dioctadecanoyl-sn-glycerol 3-phosphate => 1,2-dioctadecanoyl-sn-glycerol + hydrogenphosphate  (periplasm)
   Genes: AOILFCCJ_04059

429. Phospholipase A2 (phosphatidate, n-C18:0) (periplasm) (__Ecoli_panGEMs__PLIPA2A180pp)
   water + 1,2-dioctadecanoyl-sn-glycerol 3-phosphate => 1-stearoyl-sn-glycero-3-phosphate(2-) + hydron + octadecanoate  (periplasm)
   Genes: AOILFCCJ_01352

430. Phospholipase A1 (phosphatidate, n-C18:0) (periplasm) (__Ecoli_panGEMs__PLIPA1A180pp)
   water + 1,2-dioctadecanoyl-sn-glycerol 3-phosphate => 2-octadecanoyl-sn-glycerol 3-phosphate + octadecanoate  (periplasm)
   Genes: AOILFCCJ_01352

431. Phospholipase A1 (phosphatidylglycerol, n-C18:0) (periplasm) (__Ecoli_panGEMs__PLIPA1G180pp)
   water + Phosphatidylglycerol (dioctadecanoyl, n-C18:0) => 2-Acyl-sn-glycero-3-phosphoglycerol (n-C18:0) + hydron + octadecanoate  (periplasm)
   Genes: AOILFCCJ_01352

432. Phospholipase A2 (phosphatidylglycerol, n-C18:0) (periplasm) (__Ecoli_panGEMs__PLIPA2G180pp)
   water + Phosphatidylglycerol (dioctadecanoyl, n-C18:0) => 1-octadecanoyl-sn-glycero-3-phospho-(1'-sn-glycerol)(1-) + hydron + octadecanoate  (periplasm)
   Genes: AOILFCCJ_01352

433. Cardiolipin synthase (periplasmic, n-C18:1) (__Ecoli_panGEMs__CLPNS181pp)
   2 Phosphatidylglycerol (dioctadec-11-enoyl, n-C18:1) <=> Cardiolipin (tetraoctadec-11-enoyl, n-C18:1) + glycerol  (periplasm)
   Genes: AOILFCCJ_04089 or AOILFCCJ_04557

434. Cardiolipin hydrolase (periplasm, n-C18:1) (__Ecoli_panGEMs__CLPNH181pp)
   Cardiolipin (tetraoctadec-11-enoyl, n-C18:1) + water => hydron + 1,2-dioctadec-11-enoyl-sn-glycerol 3-phosphate + Phosphatidylglycerol (dioctadec-11-enoyl, n-C18:1)  (periplasm)

435. Phospholipase A1 (phosphatidate, n-C18:1) (periplasm) (__Ecoli_panGEMs__PLIPA1A181pp)
   water + 1,2-dioctadec-11-enoyl-sn-glycerol 3-phosphate => 2-octadec-11-enoyl-sn-glycerol 3-phosphate + oleate  (periplasm)
   Genes: AOILFCCJ_01352

436. Phospholipase A2 (phosphatidate, n-C18:1) (periplasm) (__Ecoli_panGEMs__PLIPA2A181pp)
   water + 1,2-dioctadec-11-enoyl-sn-glycerol 3-phosphate => 1-octadec-11-enoyl-sn-glycerol 3-phosphate + hydron + oleate  (periplasm)
   Genes: AOILFCCJ_01352

437. Lysophospholipase L1 (2-acylglycerophosphotidate, n-C18:1) (periplasm) (__Ecoli_panGEMs__LPLIPAL1A181pp)
   1-octadec-11-enoyl-sn-glycerol 3-phosphate + water => sn-glycerol 3-phosphate(2-) + hydron + oleate  (periplasm)
   Genes: AOILFCCJ_00281

438. Phosphatidate phosphatase (periplasmic, n-C18:1) (__Ecoli_panGEMs__PAPA181pp)
   water + 1,2-dioctadec-11-enoyl-sn-glycerol 3-phosphate => 1,2-di-[(11Z)-octadecenoyl]glycerol + hydrogenphosphate  (periplasm)
   Genes: AOILFCCJ_04059

439. Phospholipase A1 (phosphatidylglycerol, n-C18:1) (periplasm) (__Ecoli_panGEMs__PLIPA1G181pp)
   water + Phosphatidylglycerol (dioctadec-11-enoyl, n-C18:1) => 2-Acyl-sn-glycero-3-phosphoglycerol (n-C18:1) + hydron + oleate  (periplasm)
   Genes: AOILFCCJ_01352

440. Phospholipase A2 (phosphatidylglycerol, n-C18:1) (periplasm) (__Ecoli_panGEMs__PLIPA2G181pp)
   water + Phosphatidylglycerol (dioctadec-11-enoyl, n-C18:1) => 1-Acyl-sn-glycero-3-phosphoglycerol (n-C18:1) + hydron + oleate  (periplasm)
   Genes: AOILFCCJ_01352

441. Lysophospholipase L1 (2-acylglycerophosphoglycerol, n-C18:1) (periplasm) (__Ecoli_panGEMs__LPLIPAL1G181pp)
   1-Acyl-sn-glycero-3-phosphoglycerol (n-C18:1) + water => sn-glycero-3-phosphoglycerol(1-) + hydron + oleate  (periplasm)
   Genes: AOILFCCJ_00281

442. Cardiolipin synthase (periplasmic, n-C12:0) (__Ecoli_panGEMs__CLPNS120pp)
   2 Phosphatidylglycerol (didodecanoyl, n-C12:0) <=> Cardiolipin (tetradodecanoyl, n-C12:0) + glycerol  (periplasm)
   Genes: AOILFCCJ_04557 or AOILFCCJ_04089

443. Cardiolipin hydrolase (periplasm, n-C12:0) (__Ecoli_panGEMs__CLPNH120pp)
   Cardiolipin (tetradodecanoyl, n-C12:0) + water => hydron + 1,2-didodecanoyl-sn-glycerol 3-phosphate + Phosphatidylglycerol (didodecanoyl, n-C12:0)  (periplasm)

444. Phosphatidate phosphatase (periplasmic, n-C12:0) (__Ecoli_panGEMs__PAPA120pp)
   water + 1,2-didodecanoyl-sn-glycerol 3-phosphate => 1,2-dilauroyl-sn-glycerol + hydrogenphosphate  (periplasm)
   Genes: AOILFCCJ_04059

445. Phospholipase A2 (phosphatidate, n-C12:0) (periplasm) (__Ecoli_panGEMs__PLIPA2A120pp)
   water + 1,2-didodecanoyl-sn-glycerol 3-phosphate => 1-lauroyl-sn-glycerol 3-phosphate(2-) + dodecanoate + hydron  (periplasm)
   Genes: AOILFCCJ_01352

446. Phospholipase A1 (phosphatidate, n-C12:0) (periplasm) (__Ecoli_panGEMs__PLIPA1A120pp)
   water + 1,2-didodecanoyl-sn-glycerol 3-phosphate => 2-dodecanoyl-sn-glycerol 3-phosphate + dodecanoate  (periplasm)
   Genes: AOILFCCJ_01352

447. Phospholipase A1 (phosphatidylglycerol, n-C12:0) (periplasm) (__Ecoli_panGEMs__PLIPA1G120pp)
   water + Phosphatidylglycerol (didodecanoyl, n-C12:0) => 2-Acyl-sn-glycero-3-phosphoglycerol (n-C12:0) + dodecanoate + hydron  (periplasm)
   Genes: AOILFCCJ_01352

448. Phospholipase A2 (phosphatidylglycerol, n-C12:0) (periplasm) (__Ecoli_panGEMs__PLIPA2G120pp)
   water + Phosphatidylglycerol (didodecanoyl, n-C12:0) => 1-Acyl-sn-glycero-3-phosphoglycerol (n-C12:0) + dodecanoate + hydron  (periplasm)
   Genes: AOILFCCJ_01352

449. Lysophospholipase L1 (2-acylglycerophosphoglycerol, n-C12:0) (periplasm) (__Ecoli_panGEMs__LPLIPAL1G120pp)
   1-Acyl-sn-glycero-3-phosphoglycerol (n-C12:0) + water => dodecanoate + sn-glycero-3-phosphoglycerol(1-) + hydron  (periplasm)
   Genes: AOILFCCJ_00281

450. Cardiolipin synthase (periplasmic, n-C16:0) (__Ecoli_panGEMs__CLPNS160pp)
   2 Phosphatidylglycerol (dihexadecanoyl, n-C16:0) <=> Cardiolipin (tetrahexadecanoyl, n-C16:0) + glycerol  (periplasm)
   Genes: AOILFCCJ_04557 or AOILFCCJ_04089

451. Cardiolipin hydrolase (periplasm, n-C16:0) (__Ecoli_panGEMs__CLPNH160pp)
   Cardiolipin (tetrahexadecanoyl, n-C16:0) + water => hydron + 1,2-dihexadecanoyl-sn-glycerol-3-phosphate(2-) + Phosphatidylglycerol (dihexadecanoyl, n-C16:0)  (periplasm)

452. Apolipoprotein N-acyltransferase (phosphatidylglycerol, periplasm) (__Ecoli_panGEMs__ALPATG160pp)
   Applipoprotein + Phosphatidylglycerol (dihexadecanoyl, n-C16:0) => 2-Acyl-sn-glycero-3-phosphoglycerol (n-C16:0) + Lipoprotein  (periplasm)
   Genes: AOILFCCJ_03684 and AOILFCCJ_04728

453. Phospholipase A2 (phosphatidylglycerol, n-C16:0) (periplasm) (__Ecoli_panGEMs__PLIPA2G160pp)
   water + Phosphatidylglycerol (dihexadecanoyl, n-C16:0) => 1-hexadecanoyl-sn-glycero-3-phospho-(1'-sn-glycerol)(1-) + hydron + hexadecanoate  (periplasm)
   Genes: AOILFCCJ_01352

454. Phospholipase A1 (phosphatidylglycerol, n-C16:0) (periplasm) (__Ecoli_panGEMs__PLIPA1G160pp)
   water + Phosphatidylglycerol (dihexadecanoyl, n-C16:0) => 2-Acyl-sn-glycero-3-phosphoglycerol (n-C16:0) + hydron + hexadecanoate  (periplasm)
   Genes: AOILFCCJ_01352

455. Phospholipase A1 (phosphatidate, n-C16:0) (periplasm) (__Ecoli_panGEMs__PLIPA1A160pp)
   water + 1,2-dihexadecanoyl-sn-glycerol-3-phosphate(2-) => 2-hexadecanoyl-sn-glycerol 3-phosphate + hexadecanoate  (periplasm)
   Genes: AOILFCCJ_01352

456. Cardiolipin synthase (periplasmic, n-C16:1) (__Ecoli_panGEMs__CLPNS161pp)
   2 Phosphatidylglycerol (dihexadec-9-enoyl, n-C16:1) <=> Cardiolipin (tetrahexadec-9-enoyl, n-C16:1) + glycerol  (periplasm)
   Genes: AOILFCCJ_04089 or AOILFCCJ_04557

457. Cardiolipin hydrolase (periplasm, n-C16:1) (__Ecoli_panGEMs__CLPNH161pp)
   Cardiolipin (tetrahexadec-9-enoyl, n-C16:1) + water => hydron + 1,2-dihexadec-9-enoyl-sn-glycerol 3-phosphate + Phosphatidylglycerol (dihexadec-9-enoyl, n-C16:1)  (periplasm)

458. Phosphatidate phosphatase (periplasmic, n-C16:1) (__Ecoli_panGEMs__PAPA161pp)
   water + 1,2-dihexadec-9-enoyl-sn-glycerol 3-phosphate => 1,2-di-palmitoleoyl-2-sn-glycerol + hydrogenphosphate  (periplasm)
   Genes: AOILFCCJ_04059

459. Phospholipase A2 (phosphatidate, n-C16:1) (periplasm) (__Ecoli_panGEMs__PLIPA2A161pp)
   water + 1,2-dihexadec-9-enoyl-sn-glycerol 3-phosphate => 1-hexadec-9-enoyl-sn-glycerol 3-phosphate + hydron + palmitoleate  (periplasm)
   Genes: AOILFCCJ_01352

460. Lysophospholipase L1 (2-acylglycerophosphotidate, n-C16:1) (periplasm) (__Ecoli_panGEMs__LPLIPAL1A161pp)
   1-hexadec-9-enoyl-sn-glycerol 3-phosphate + water => sn-glycerol 3-phosphate(2-) + hydron + palmitoleate  (periplasm)
   Genes: AOILFCCJ_00281

461. Phospholipase A1 (phosphatidate, n-C16:1) (periplasm) (__Ecoli_panGEMs__PLIPA1A161pp)
   water + 1,2-dihexadec-9-enoyl-sn-glycerol 3-phosphate => 2-hexadec-9-enoyl-sn-glycerol 3-phosphate + palmitoleate  (periplasm)
   Genes: AOILFCCJ_01352

462. Phospholipase A1 (phosphatidylglycerol, n-C16:1) (periplasm) (__Ecoli_panGEMs__PLIPA1G161pp)
   water + Phosphatidylglycerol (dihexadec-9-enoyl, n-C16:1) => 2-Acyl-sn-glycero-3-phosphoglycerol (n-C16:1) + hydron + palmitoleate  (periplasm)
   Genes: AOILFCCJ_01352

463. Phospholipase A2 (phosphatidylglycerol, n-C16:1) (periplasm) (__Ecoli_panGEMs__PLIPA2G161pp)
   water + Phosphatidylglycerol (dihexadec-9-enoyl, n-C16:1) => 1-Acyl-sn-glycero-3-phosphoglycerol (n-C16:1) + hydron + palmitoleate  (periplasm)
   Genes: AOILFCCJ_01352

464. Lysophospholipase L1 (2-acylglycerophosphoglycerol, n-C16:1) (periplasm) (__Ecoli_panGEMs__LPLIPAL1G161pp)
   1-Acyl-sn-glycero-3-phosphoglycerol (n-C16:1) + water => sn-glycero-3-phosphoglycerol(1-) + hydron + palmitoleate  (periplasm)
   Genes: AOILFCCJ_00281

465. Cardiolipin synthase (periplasmic, n-C14:1) (__Ecoli_panGEMs__CLPNS141pp)
   2 Phosphatidylglycerol (ditetradec-7-enoyl, n-C14:1) <=> Cardiolipin (tetratetradec-7-enoyl, n-C14:1) + glycerol  (periplasm)
   Genes: AOILFCCJ_04089 or AOILFCCJ_04557

466. Cardiolipin hydrolase (periplasm, n-C14:1) (__Ecoli_panGEMs__CLPNH141pp)
   Cardiolipin (tetratetradec-7-enoyl, n-C14:1) + water => hydron + 1,2-ditetradec-7-enoyl-sn-glycerol 3-phosphate + Phosphatidylglycerol (ditetradec-7-enoyl, n-C14:1)  (periplasm)

467. Phosphatidate phosphatase (periplasmic, n-C14:1) (__Ecoli_panGEMs__PAPA141pp)
   water + 1,2-ditetradec-7-enoyl-sn-glycerol 3-phosphate => 1,2-di-(7Z-tetradecenoyl)-sn-glycerol + hydrogenphosphate  (periplasm)
   Genes: AOILFCCJ_04059

468. Phospholipase A2 (phosphatidate, n-C14:1) (periplasm) (__Ecoli_panGEMs__PLIPA2A141pp)
   water + 1,2-ditetradec-7-enoyl-sn-glycerol 3-phosphate => 1-tetradec-7-enoyl-sn-glycerol 3-phosphate + hydron + myristoleate  (periplasm)
   Genes: AOILFCCJ_01352

469. Lysophospholipase L1 (2-acylglycerophosphotidate, n-C14:1) (periplasm) (__Ecoli_panGEMs__LPLIPAL1A141pp)
   1-tetradec-7-enoyl-sn-glycerol 3-phosphate + water => sn-glycerol 3-phosphate(2-) + hydron + myristoleate  (periplasm)
   Genes: AOILFCCJ_00281

470. Phospholipase A1 (phosphatidate, n-C14:1) (periplasm) (__Ecoli_panGEMs__PLIPA1A141pp)
   water + 1,2-ditetradec-7-enoyl-sn-glycerol 3-phosphate => 2-tetradec-7-enoyl-sn-glycerol 3-phosphate + myristoleate  (periplasm)
   Genes: AOILFCCJ_01352

471. Phospholipase A1 (phosphatidylglycerol, n-C14:1) (periplasm) (__Ecoli_panGEMs__PLIPA1G141pp)
   water + Phosphatidylglycerol (ditetradec-7-enoyl, n-C14:1) => 2-Acyl-sn-glycero-3-phosphoglycerol (n-C14:1) + hydron + myristoleate  (periplasm)
   Genes: AOILFCCJ_01352

472. Phospholipase A2 (phosphatidylglycerol, n-C14:1) (periplasm) (__Ecoli_panGEMs__PLIPA2G141pp)
   water + Phosphatidylglycerol (ditetradec-7-enoyl, n-C14:1) => 1-Acyl-sn-glycero-3-phosphoglycerol (n-C14:1) + hydron + myristoleate  (periplasm)
   Genes: AOILFCCJ_01352

473. Lysophospholipase L1 (2-acylglycerophosphoglycerol, n-C14:1) (periplasm) (__Ecoli_panGEMs__LPLIPAL1G141pp)
   1-Acyl-sn-glycero-3-phosphoglycerol (n-C14:1) + water => sn-glycero-3-phosphoglycerol(1-) + hydron + myristoleate  (periplasm)
   Genes: AOILFCCJ_00281

474. Phosphatidylglycerol phosphate phosphatase (periplasm, n-C14:1) (__Ecoli_panGEMs__PGPP141pp)
   water + Phosphatidylglycerophosphate (ditetradec-7-enoyl, n-C14:1) => Phosphatidylglycerol (ditetradec-7-enoyl, n-C14:1) + hydrogenphosphate  (periplasm)
   Genes: AOILFCCJ_00356 or AOILFCCJ_04059

475. Phosphatidylglycerol phosphate phosphatase (periplasm, n-C16:0) (__Ecoli_panGEMs__PGPP160pp)
   water + Phosphatidylglycerophosphate (dihexadecanoyl, n-C16:0) => Phosphatidylglycerol (dihexadecanoyl, n-C16:0) + hydrogenphosphate  (periplasm)
   Genes: AOILFCCJ_00356 or AOILFCCJ_04059

476. Phosphatidylglycerol phosphate phosphatase (periplasm, n-C18:0) (__Ecoli_panGEMs__PGPP180pp)
   water + Phosphatidylglycerophosphate (dioctadecanoyl, n-C18:0) => Phosphatidylglycerol (dioctadecanoyl, n-C18:0) + hydrogenphosphate  (periplasm)
   Genes: AOILFCCJ_00356 or AOILFCCJ_04059

477. Lysophospholipase L2 (2-acylglycerophosphotidate, n-C14:1) (__Ecoli_panGEMs__LPLIPAL2A141)
   2-tetradec-7-enoyl-sn-glycerol 3-phosphate + water => sn-glycerol 3-phosphate(2-) + 2 hydron + myristoleate  (cytosol)
   Genes: AOILFCCJ_01348

478. Phosphatidylglycerol synthase (n-C16:0) (__Ecoli_panGEMs__PGSA160)
   CDP-dipalmitoyl-sn-glycerol(2-) + sn-glycerol 3-phosphate(2-) => cytidine 5'-monophosphate(2-) + hydron + Phosphatidylglycerophosphate (dihexadecanoyl, n-C16:0)  (cytosol)
   Genes: AOILFCCJ_03445

479. Phosphatidylglycerol phosphate phosphatase (n-C16:0) (__Ecoli_panGEMs__PGPP160)
   water + Phosphatidylglycerophosphate (dihexadecanoyl, n-C16:0) => Phosphatidylglycerol (dihexadecanoyl, n-C16:0) + hydrogenphosphate  (cytosol)
   Genes: AOILFCCJ_00356 or AOILFCCJ_04059

480. Murein crosslinking transpeptidase 1A:(A2pm->D-ala) (periplasm) (__Ecoli_panGEMs__MCTP1App)
   Two linked disacharide pentapeptide murein units (uncrosslinked, middle of chain) => D-alanine + Two disacharide linked murein units, pentapeptide crosslinked tetrapeptide (A2pm->D-ala) (middle of chain)  (periplasm)
   Genes: (AOILFCCJ_04751 and AOILFCCJ_00650 and AOILFCCJ_01855) or (AOILFCCJ_04751 and AOILFCCJ_00650 and AOILFCCJ_00584)

481. Murein D,D-carboxypeptidase (murein5px4p) (periplasm) (__Ecoli_panGEMs__MDDCP1pp)
   water + Two disacharide linked murein units, pentapeptide crosslinked tetrapeptide (A2pm->D-ala) (middle of chain) => D-alanine + Two disacharide linked murein units, tetrapeptide corsslinked tetrapeptide (A2pm->D-ala) (middle of chain)  (periplasm)
   Genes: AOILFCCJ_04754 or AOILFCCJ_02062 or AOILFCCJ_04505 or AOILFCCJ_00398 or AOILFCCJ_02894

482. Murein D,D-endopeptidase (murein4px4p) (periplasm) (__Ecoli_panGEMs__MDDEP1pp)
   water + Two disacharide linked murein units, tetrapeptide corsslinked tetrapeptide (A2pm->D-ala) (middle of chain) => Two linked disacharide tetrapeptide murein units (uncrosslinked, middle of chain)  (periplasm)
   Genes: AOILFCCJ_02062 or AOILFCCJ_02983 or AOILFCCJ_03182 or AOILFCCJ_03707 or AOILFCCJ_03512 or AOILFCCJ_03141 or AOILFCCJ_00398

483. Murein lytic transglycosylase (murein4p4p) (periplasm) (__Ecoli_panGEMs__MLTGY1pp)
   Two linked disacharide tetrapeptide murein units (uncrosslinked, middle of chain) => 2 N-Acetyl-D-glucosamine(anhydrous)N-Acetylmuramyl-tetrapeptide  (periplasm)
   Genes: AOILFCCJ_02359 or AOILFCCJ_00745 or AOILFCCJ_02535 or AOILFCCJ_02651 or AOILFCCJ_04147 or AOILFCCJ_02767 or AOILFCCJ_00521 or AOILFCCJ_04235

484. N-Acetyl-D-glucosamine(anhydrous)N-Acetylmuramyl-tetrapeptide amidase (periplasm) (__Ecoli_panGEMs__AGM4PApp)
   N-Acetyl-D-glucosamine(anhydrous)N-Acetylmuramyl-tetrapeptide + water => L-alanine-D-glutamate-meso-2,6-diaminoheptanedioate-D-alanine + N-Acetyl-D-glucosamine(anhydrous)N-Acetylmuramic acid  (periplasm)
   Genes: AOILFCCJ_02531 or AOILFCCJ_00973 or AOILFCCJ_02889 or AOILFCCJ_04460

485. Tetrapeptide L,D-carboxypeptidase (periplasm) (__Ecoli_panGEMs__4PCPpp)
   L-alanine-D-glutamate-meso-2,6-diaminoheptanedioate-D-alanine + water => L-alanine-D-glutamate-meso-2,6-diaminoheptanedioate + D-alanine  (periplasm)
   Genes: AOILFCCJ_03141

486. N-Acetyl-D-glucosamine(anhydrous)N-Acetylmuramyl-tetrapeptide L,D-carboxypeptidase (periplasmic) (__Ecoli_panGEMs__AGM4PCPpp)
   N-Acetyl-D-glucosamine(anhydrous)N-Acetylmuramyl-tetrapeptide + water => D-alanine + N-Acetyl-D-glucosamine(anhydrous)N-Acetylmuramyl-tripeptide  (periplasm)
   Genes: AOILFCCJ_03141

487. N-Acetyl-D-glucosamine(anhydrous)N-Acetylmuramyl-tripeptide amidase (periplasm) (__Ecoli_panGEMs__AGM3PApp)
   N-Acetyl-D-glucosamine(anhydrous)N-Acetylmuramyl-tripeptide + water => L-alanine-D-glutamate-meso-2,6-diaminoheptanedioate + N-Acetyl-D-glucosamine(anhydrous)N-Acetylmuramic acid  (periplasm)
   Genes: AOILFCCJ_00973 or AOILFCCJ_02889 or AOILFCCJ_02531 or AOILFCCJ_04460

488. Murein L,D-carboxypeptidase (murein4p4p) (periplasm) (__Ecoli_panGEMs__MLDCP1Bpp)
   water + Two linked disacharide tetrapeptide murein units (uncrosslinked, middle of chain) => D-alanine + Two linked disacharide tetrapeptide and tripeptide murein units (uncrosslinked, middle of chain)  (periplasm)
   Genes: AOILFCCJ_04402 or AOILFCCJ_03328 or AOILFCCJ_04219 or AOILFCCJ_03683 or AOILFCCJ_04525

489. Murein L,D-carboxypeptidase (murein4p3p) (periplasm) (__Ecoli_panGEMs__MLDCP2Bpp)
   water + Two linked disacharide tetrapeptide and tripeptide murein units (uncrosslinked, middle of chain) => D-alanine + Two linked disacharide tripeptide murein units (uncrosslinked, middle of chain)  (periplasm)
   Genes: AOILFCCJ_04219 or AOILFCCJ_04525 or AOILFCCJ_03328 or AOILFCCJ_03683 or AOILFCCJ_04402

490. Murein lytic transglycosylase (murein3p3p) (periplasm) (__Ecoli_panGEMs__MLTGY3pp)
   Two linked disacharide tripeptide murein units (uncrosslinked, middle of chain) => 2 N-Acetyl-D-glucosamine(anhydrous)N-Acetylmuramyl-tripeptide  (periplasm)
   Genes: AOILFCCJ_00745 or AOILFCCJ_02535 or AOILFCCJ_02651 or AOILFCCJ_04147 or AOILFCCJ_02359 or AOILFCCJ_02767 or AOILFCCJ_00521 or AOILFCCJ_04235

491. Murein lytic transglycosylase (murein4p3p) (periplasm) (__Ecoli_panGEMs__MLTGY2pp)
   Two linked disacharide tetrapeptide and tripeptide murein units (uncrosslinked, middle of chain) => N-Acetyl-D-glucosamine(anhydrous)N-Acetylmuramyl-tripeptide + N-Acetyl-D-glucosamine(anhydrous)N-Acetylmuramyl-tetrapeptide  (periplasm)
   Genes: AOILFCCJ_02359 or AOILFCCJ_00745 or AOILFCCJ_02535 or AOILFCCJ_02651 or AOILFCCJ_04147 or AOILFCCJ_02767 or AOILFCCJ_00521 or AOILFCCJ_04235

492. Murein L,D-carboxypeptidase (murein5px4p) (periplasm) (__Ecoli_panGEMs__MLDCP1App)
   water + Two disacharide linked murein units, pentapeptide crosslinked tetrapeptide (A2pm->D-ala) (middle of chain) => D-alanyl-D-alanine zwitterion + Two disacharide linked murein units, tripeptide crosslinked tetrapeptide (A2pm->D-ala) (middle of chain)  (periplasm)
   Genes: AOILFCCJ_04402 or AOILFCCJ_03328 or AOILFCCJ_04219 or AOILFCCJ_03683 or AOILFCCJ_04525

493. Murein D,D-endopeptidase (murein3px4p) (periplasm) (__Ecoli_panGEMs__MDDEP2pp)
   water + Two disacharide linked murein units, tripeptide crosslinked tetrapeptide (A2pm->D-ala) (middle of chain) => Two linked disacharide tetrapeptide and tripeptide murein units (uncrosslinked, middle of chain)  (periplasm)
   Genes: AOILFCCJ_02062 or AOILFCCJ_02983 or AOILFCCJ_03182 or AOILFCCJ_03707 or AOILFCCJ_03512 or AOILFCCJ_03141 or AOILFCCJ_00398

494. Murein D,D-endopeptidase (murein5px4p) (periplasm) (__Ecoli_panGEMs__MDDEP3pp)
   water + Two disacharide linked murein units, pentapeptide crosslinked tetrapeptide (A2pm->D-ala) (middle of chain) => Two linked disacharide pentapeptide and tetrapeptide murein units (uncrosslinked, middle of chain)  (periplasm)
   Genes: AOILFCCJ_02062 or AOILFCCJ_02983 or AOILFCCJ_03182 or AOILFCCJ_03141 or AOILFCCJ_00398 or AOILFCCJ_03707 or AOILFCCJ_03512

495. Murein D,D-carboxypeptidase (murein5p4p) (periplasm) (__Ecoli_panGEMs__MDDCP4pp)
   water + Two linked disacharide pentapeptide and tetrapeptide murein units (uncrosslinked, middle of chain) => D-alanine + Two linked disacharide tetrapeptide murein units (uncrosslinked, middle of chain)  (periplasm)
   Genes: AOILFCCJ_04754 or AOILFCCJ_02062 or AOILFCCJ_04505 or AOILFCCJ_02894 or AOILFCCJ_00398

496. Murein crosslinking transpeptidase 1A:(A2pm->D-ala) (periplasm) (__Ecoli_panGEMs__MCTP2App)
   Three linked disacharide pentapeptide murein units (uncrosslinked, middle of chain) => 2 D-alanine + Three disacharide linked murein units (pentapeptide crosslinked tetrapeptide (A2pm->D-ala) tetrapeptide corsslinked tetrapeptide (A2pm->D-ala)) (middle of chain)  (periplasm)
   Genes: (AOILFCCJ_04751 and AOILFCCJ_00650 and AOILFCCJ_01855) or (AOILFCCJ_04751 and AOILFCCJ_00650 and AOILFCCJ_00584)

497. Murein D,D-carboxypeptidase (murein5px4px4p) (periplasm) (__Ecoli_panGEMs__MDDCP2pp)
   water + Three disacharide linked murein units (pentapeptide crosslinked tetrapeptide (A2pm->D-ala) tetrapeptide corsslinked tetrapeptide (A2pm->D-ala)) (middle of chain) => D-alanine + Three disacharide linked murein units (tetrapeptide crosslinked tetrapeptide (A2pm->D-ala) & tetrapeptide corsslinked tetrapeptide (A2pm->D-ala)) (middle of chain)  (periplasm)
   Genes: AOILFCCJ_04754 or AOILFCCJ_02062 or AOILFCCJ_04505 or AOILFCCJ_02894 or AOILFCCJ_00398

498. Murein D,D-endopeptidase (murein4px4px4p) (periplasm) (__Ecoli_panGEMs__MDDEP4pp)
   water + Three disacharide linked murein units (tetrapeptide crosslinked tetrapeptide (A2pm->D-ala) & tetrapeptide corsslinked tetrapeptide (A2pm->D-ala)) (middle of chain) => Three disacharide linked murein units (tetrapeptide crosslinked tetrapeptide (A2pm->D-ala), one uncrosslinked tetrapaptide) (middle of chain)  (periplasm)
   Genes: AOILFCCJ_02062 or AOILFCCJ_02983 or AOILFCCJ_03182 or AOILFCCJ_00398 or AOILFCCJ_03141 or AOILFCCJ_03707 or AOILFCCJ_03512

499. Murein lytic transglycosylase (murein4px4p4p) (periplasm) (__Ecoli_panGEMs__MLTGY4pp)
   Three disacharide linked murein units (tetrapeptide crosslinked tetrapeptide (A2pm->D-ala), one uncrosslinked tetrapaptide) (middle of chain) => N-Acetyl-D-glucosamine(anhydrous)N-Acetylmuramyl-tetrapeptide + Two disacharide linked murein units, tetrapeptide corsslinked tetrapeptide (A2pm->D-ala) (middle of chain)  (periplasm)
   Genes: AOILFCCJ_00745 or AOILFCCJ_02535 or AOILFCCJ_02651 or AOILFCCJ_04147 or AOILFCCJ_02359 or AOILFCCJ_02767 or AOILFCCJ_00521 or AOILFCCJ_04235

500. Murein crosslinking transpeptidase 1B:(A2pm->A2pm) (periplasm) (__Ecoli_panGEMs__MCTP1Bpp)
   Two linked disacharide pentapeptide murein units (uncrosslinked, middle of chain) => D-alanyl-D-alanine zwitterion + Two disacharide linked murein units, pentapeptide corsslinked tripeptide (A2pm->A2pm) (middle of chain)  (periplasm)
   Genes: AOILFCCJ_03683 or AOILFCCJ_04402

501. Murein L,D-carboxypeptidase (murein5px3p) (periplasm) (__Ecoli_panGEMs__MLDCP3App)
   water + Two disacharide linked murein units, pentapeptide corsslinked tripeptide (A2pm->A2pm) (middle of chain) => D-alanyl-D-alanine zwitterion + Two disacharide linked murein units, tripeptide crosslinked tripeptide (A2pm->A2pm) (middle of chain)  (periplasm)
   Genes: AOILFCCJ_04402 or AOILFCCJ_03328 or AOILFCCJ_04219 or AOILFCCJ_03683 or AOILFCCJ_04525

502. Murein L,D-endopeptidase (murein3px3p) (periplasm) (__Ecoli_panGEMs__MLDEP1pp)
   water + Two disacharide linked murein units, tripeptide crosslinked tripeptide (A2pm->A2pm) (middle of chain) => Two linked disacharide tripeptide murein units (uncrosslinked, middle of chain)  (periplasm)
   Genes: AOILFCCJ_02983

503. Murein L,D-endopeptidase (murein5px3p) (periplasm) (__Ecoli_panGEMs__MLDEP2pp)
   water + Two disacharide linked murein units, pentapeptide corsslinked tripeptide (A2pm->A2pm) (middle of chain) => Two linked disacharide pentapeptide and tripeptide murein units (uncrosslinked, middle of chain)  (periplasm)
   Genes: AOILFCCJ_02983

504. Murein D,D-carboxypeptidase (murein5p3p) (periplasm) (__Ecoli_panGEMs__MDDCP5pp)
   water + Two linked disacharide pentapeptide and tripeptide murein units (uncrosslinked, middle of chain) => D-alanine + Two linked disacharide tetrapeptide and tripeptide murein units (uncrosslinked, middle of chain)  (periplasm)
   Genes: AOILFCCJ_04754 or AOILFCCJ_02062 or AOILFCCJ_04505 or AOILFCCJ_02894 or AOILFCCJ_00398

505. DsbC:glutathione thiotransferase (__Ecoli_panGEMs__DSBCGT)
   Protein disulfide isomerase II (oxidized) + 2 glutathionate(1-) => Protein disulfide isomerase II (reduced) + glutathione disulfide(2-)  (periplasm)
   Genes: AOILFCCJ_02432

506. DsbG:glutathione thiotransferase (__Ecoli_panGEMs__DSBGGT)
   Periplasmic disulfide isomerase/thiol-disulphide oxidase (oxidized) + 2 glutathionate(1-) => Periplasmic disulfide isomerase/thiol-disulphide oxidase (reduced) + glutathione disulfide(2-)  (periplasm)
   Genes: AOILFCCJ_04781

507. Phospholipase A2 (phosphatidylethanolamine, n-C14:1) (periplasm) (__Ecoli_panGEMs__PLIPA2E141pp)
   water + Phosphatidylethanolamine (ditetradec-7-enoyl, n-C14:1) => 1-Acyl-sn-glycero-3-phosphoethanolamine (n-C14:1) + hydron + myristoleate  (periplasm)
   Genes: AOILFCCJ_01352

508. Lysophospholipase L1 (2-acylglycerophosphoethanolamine, n-C14:1) (periplasm) (__Ecoli_panGEMs__LPLIPAL1E141pp)
   1-Acyl-sn-glycero-3-phosphoethanolamine (n-C14:1) + water => glycerophosphatidylethanolamine + hydron + myristoleate  (periplasm)
   Genes: AOILFCCJ_00281

509. Phospholipase A2 (phosphatidylethanolamine, n-C18:1) (periplasm) (__Ecoli_panGEMs__PLIPA2E181pp)
   water + Phosphatidylethanolamine (dioctadec-11-enoyl, n-C18:1) => 1-Acyl-sn-glycero-3-phosphoethanolamine (n-C18:1) + hydron + oleate  (periplasm)
   Genes: AOILFCCJ_01352

510. Lysophospholipase L1 (2-acylglycerophosphoethanolamine, n-C18:1) (periplasm) (__Ecoli_panGEMs__LPLIPAL1E181pp)
   1-Acyl-sn-glycero-3-phosphoethanolamine (n-C18:1) + water => glycerophosphatidylethanolamine + hydron + oleate  (periplasm)
   Genes: AOILFCCJ_00281

511. Phospholipase A2 (phosphatidylethanolamine, n-C14:0) (periplasm) (__Ecoli_panGEMs__PLIPA2E140pp)
   water + Phosphatidylethanolamine (ditetradecanoyl, n-C14:0) => 1-myristoyl-sn-glycero-3-phosphoethanolamine zwitterion + hydron + tetradecanoate  (periplasm)
   Genes: AOILFCCJ_01352

512. Murein D,D-carboxypeptidase (murein5p5p) (periplasm) (__Ecoli_panGEMs__MDDCP3pp)
   water + Two linked disacharide pentapeptide murein units (uncrosslinked, middle of chain) => D-alanine + Two linked disacharide pentapeptide and tetrapeptide murein units (uncrosslinked, middle of chain)  (periplasm)
   Genes: AOILFCCJ_04754 or AOILFCCJ_02062 or AOILFCCJ_04505 or AOILFCCJ_02894 or AOILFCCJ_00398

513. N-Acetyl-D-glucosamine(anhydrous)N-Acetylmuramyl-tetrapeptide beta -1,4-N-acetylglucosaminidase (__Ecoli_panGEMs__AGM4PH)
   N-Acetyl-D-glucosamine(anhydrous)N-Acetylmuramyl-tetrapeptide + water => N-acetyl-D-glucosamine + 1,6-anhydrous-N-Acetylmuramyl-tetrapeptide  (cytosol)
   Genes: AOILFCCJ_04225

514. Anhydrous-N-Acetylmuramyl-tetrapeptide L,D-carboxypeptidase (__Ecoli_panGEMs__AM4PCP)
   1,6-anhydrous-N-Acetylmuramyl-tetrapeptide + water => D-alanine + 1,6-anhydrous-N-Acetylmuramyl-tripeptide  (cytosol)
   Genes: AOILFCCJ_04148

515. Anhydrous-N-Acetylmuramyl-tetrapeptide amidase (__Ecoli_panGEMs__AM4PA)
   1,6-anhydrous-N-Acetylmuramyl-tetrapeptide + water => L-alanine-D-glutamate-meso-2,6-diaminoheptanedioate-D-alanine + 1,6-anhydro-N-acetyl-beta-muramate  (cytosol)
   Genes: AOILFCCJ_00626

516. Murein L,D-carboxypeptidase (murein5p5p) (periplasm) (__Ecoli_panGEMs__MLDCP2App)
   water + Two linked disacharide pentapeptide murein units (uncrosslinked, middle of chain) => D-alanyl-D-alanine zwitterion + Two linked disacharide pentapeptide and tripeptide murein units (uncrosslinked, middle of chain)  (periplasm)
   Genes: AOILFCCJ_04219 or AOILFCCJ_03683 or AOILFCCJ_04525 or AOILFCCJ_04402 or AOILFCCJ_03328

517. Phosphatidylglycerol phosphate phosphatase (periplasm, n-C14:0) (__Ecoli_panGEMs__PGPP120pp)
   water + Phosphatidylglycerophosphate (didodecanoyl, n-C12:0) => Phosphatidylglycerol (didodecanoyl, n-C12:0) + hydrogenphosphate  (periplasm)
   Genes: AOILFCCJ_00356 or AOILFCCJ_04059

518. Phosphatidylglycerol phosphate phosphatase (periplasm, n-C18:1) (__Ecoli_panGEMs__PGPP181pp)
   water + Phosphatidylglycerophosphate (dioctadec-11-enoyl, n-C18:1) => Phosphatidylglycerol (dioctadec-11-enoyl, n-C18:1) + hydrogenphosphate  (periplasm)
   Genes: AOILFCCJ_00356 or AOILFCCJ_04059

519. Lysophospholipase L2 (2-acylglycerophosphoglycerol, n-C14:0) (__Ecoli_panGEMs__LPLIPAL2G140)
   2-Acyl-sn-glycero-3-phosphoglycerol (n-C14:0) + water => sn-glycero-3-phosphoglycerol(1-) + hydron + tetradecanoate  (cytosol)
   Genes: AOILFCCJ_01348

520. Lysophospholipase L2 (2-acylglycerophosphoglycerol, n-C16:0) (__Ecoli_panGEMs__LPLIPAL2G160)
   2-Acyl-sn-glycero-3-phosphoglycerol (n-C16:0) + water => sn-glycero-3-phosphoglycerol(1-) + hydron + hexadecanoate  (cytosol)
   Genes: AOILFCCJ_01348

521. Lysophospholipase L2 (2-acylglycerophosphoglycerol, n-C12:0) (__Ecoli_panGEMs__LPLIPAL2G120)
   2-Acyl-sn-glycero-3-phosphoglycerol (n-C12:0) + water => dodecanoate + sn-glycero-3-phosphoglycerol(1-) + hydron  (cytosol)
   Genes: AOILFCCJ_01348

522. Phosphoethanolamine transferase (c-C16:1) (__Ecoli_panGEMs__PETNT161pp)
   (Kdo)2-lipid A(6-) (E. coli) + Phosphatidylethanolamine (dihexadec-9enoyl, n-C16:1) => 1,2-di-palmitoleoyl-2-sn-glycerol + Phosphoethanolamine KDO(2)-lipid (A)  (periplasm)
   Genes: AOILFCCJ_01669

523. Phosphatidylserine syntase (n-C16:0) (__Ecoli_panGEMs__PSSA160)
   CDP-dipalmitoyl-sn-glycerol(2-) + L-serine => cytidine 5'-monophosphate(2-) + hydron + Phosphatidylserine (dihexadecanoyl, n-C16:0)  (cytosol)
   Genes: AOILFCCJ_02740

524. Phosphatidylglycerol phosphate phosphatase (periplasm, n-C16:1) (__Ecoli_panGEMs__PGPP161pp)
   water + Phosphatidylglycerophosphate (dihexadec-9-enoyl, n-C16:1) => Phosphatidylglycerol (dihexadec-9-enoyl, n-C16:1) + hydrogenphosphate  (periplasm)
   Genes: AOILFCCJ_00356 or AOILFCCJ_04059

525. Phospholipase A1 (phosphatidylethanolamine, n-C14:1) (periplasm) (__Ecoli_panGEMs__PLIPA1E141pp)
   water + Phosphatidylethanolamine (ditetradec-7-enoyl, n-C14:1) => 2-Acyl-sn-glycero-3-phosphoethanolamine (n-C14:1) + hydron + myristoleate  (periplasm)
   Genes: AOILFCCJ_01352

526. Lysophospholipase L2 (2-acylglycerophosphoethanolamine, n-C12:0) (__Ecoli_panGEMs__LPLIPAL2E120)
   2-Acyl-sn-glycero-3-phosphoethanolamine (n-C12:0) + water => dodecanoate + glycerophosphatidylethanolamine + hydron  (cytosol)
   Genes: AOILFCCJ_01348

527. Phospholipase A2 (phosphatidylethanolamine, n-C12:0) (periplasm) (__Ecoli_panGEMs__PLIPA2E120pp)
   water + Phosphatidylethanolamine (didodecanoyl, n-C12:0) => PE(12:0/0:0) + dodecanoate + hydron  (periplasm)
   Genes: AOILFCCJ_01352

528. Lysophospholipase L2 (2-acylglycerophosphotidate, n-C12:0) (__Ecoli_panGEMs__LPLIPAL2A120)
   2-dodecanoyl-sn-glycerol 3-phosphate + water => dodecanoate + sn-glycerol 3-phosphate(2-) + 2 hydron  (cytosol)
   Genes: AOILFCCJ_01348

529. Phospholipase A2 (phosphatidylethanolamine, n-C16:1) (periplasm) (__Ecoli_panGEMs__PLIPA2E161pp)
   water + Phosphatidylethanolamine (dihexadec-9enoyl, n-C16:1) => 1-Acyl-sn-glycero-3-phosphoethanolamine (n-C16:1) + hydron + palmitoleate  (periplasm)
   Genes: AOILFCCJ_01352

530. Lysophospholipase L1 (2-acylglycerophosphoethanolamine, n-C16:1) (periplasm) (__Ecoli_panGEMs__LPLIPAL1E161pp)
   1-Acyl-sn-glycero-3-phosphoethanolamine (n-C16:1) + water => glycerophosphatidylethanolamine + hydron + palmitoleate  (periplasm)
   Genes: AOILFCCJ_00281

531. Lysophospholipase L2 (2-acylglycerophosphotidate, n-C14:0) (__Ecoli_panGEMs__LPLIPAL2A140)
   2-tetradecanoyl-sn-glycerol 3-phosphate + water => sn-glycerol 3-phosphate(2-) + 2 hydron + tetradecanoate  (cytosol)
   Genes: AOILFCCJ_01348

532. Lysophospholipase L2 (2-acylglycerophosphotidate, n-C16:0) (__Ecoli_panGEMs__LPLIPAL2A160)
   2-hexadecanoyl-sn-glycerol 3-phosphate + water => sn-glycerol 3-phosphate(2-) + 2 hydron + hexadecanoate  (cytosol)
   Genes: AOILFCCJ_01348

533. Lysophospholipase L2 (2-acylglycerophosphotidate, n-C16:1) (__Ecoli_panGEMs__LPLIPAL2A161)
   2-hexadec-9-enoyl-sn-glycerol 3-phosphate + water => sn-glycerol 3-phosphate(2-) + 2 hydron + palmitoleate  (cytosol)
   Genes: AOILFCCJ_01348

534. Lysophospholipase L2 (2-acylglycerophosphotidate, n-C18:0) (__Ecoli_panGEMs__LPLIPAL2A180)
   2-octadecanoyl-sn-glycerol 3-phosphate + water => sn-glycerol 3-phosphate(2-) + 2 hydron + octadecanoate  (cytosol)
   Genes: AOILFCCJ_01348

535. Lysophospholipase L2 (2-acylglycerophosphotidate, n-C18:1) (__Ecoli_panGEMs__LPLIPAL2A181)
   2-octadec-11-enoyl-sn-glycerol 3-phosphate + water => sn-glycerol 3-phosphate(2-) + 2 hydron + oleate  (cytosol)
   Genes: AOILFCCJ_01348

536. Cyclic pyranopterin monophosphate synthase (__Ecoli_panGEMs__CPMPS)
   GTP(4-) + water => Cyclic pyranopterin monophosphate + diphosphate(3-)  (cytosol)
   Genes: AOILFCCJ_04566 and AOILFCCJ_04568

537. Lipoate-ATP adenylate transferase (__Ecoli_panGEMs__LIPATPT)
   ATP(4-) + (R)-lipoic acid => Lipoyl-AMP + diphosphate(3-)  (cytosol)
   Genes: AOILFCCJ_00751

538. Lipoyl-adenylate protein ligase (__Ecoli_panGEMs__LIPAMPL)
   Lipoyl-AMP => adenosine 5'-monophosphate(2-) + Lipoate (protein bound)  (cytosol)
   Genes: AOILFCCJ_00751

539. 1-O-Methyl-Beta-D-glucuronidase (__Ecoli_panGEMs__METGLCUR)
   water + 1-O-methyl-Beta-D-glucuronate => D-glucopyranuronate + methanol  (cytosol)
   Genes: AOILFCCJ_03748

540. Enterochelin Esterase (Fe containing) (__Ecoli_panGEMs__FEENTERES)
   Fe-enterobactin + water => 2-3-dihydroxybenzoylserine trimer-Fe-III  (cytosol)
   Genes: AOILFCCJ_00220

541. Fe(III)-(2,3-dihydroxybenzoylserine)3 reductase via NADPH (__Ecoli_panGEMs__FE3DHBZS3R)
   2 2-3-dihydroxybenzoylserine trimer-Fe-III + NADPH(4-) => 2 2-3-dihydroxybenzoylserine trimer + 2 iron(2+) + 3 hydron + NADP(3-)  (cytosol)
   Genes: AOILFCCJ_02176

542. tellurite methyltransferase (TEO2M)
   (S)-S-adenosyl-L-methionine + tellurite => S-adenosyl-L-homocysteine zwitterion + methanetelluronate(1-)  (cytosol)
   Genes: AOILFCCJ_03939

543. Phospho-AI-2 isomerase (__Ecoli_panGEMs__PAI2I)
   (2S)-2-hydroxy-3,4-diketopentyl phosphate(2-) => 3-hydroxy-5-phosphonooxypentane-2,4-dione  (cytosol)
   Genes: AOILFCCJ_03845

544. ?-D-xyloside xylohydrolase (__Ecoli_panGEMs__XYHDL)
   water + Isoprimeverose => D-glucopyranose + D-xylopyranose  (cytosol)
   Genes: AOILFCCJ_01551

545. Phosphoethanolamine transferase (c-C16:1) (__Ecoli_panGEMs__PETNT181pp)
   (Kdo)2-lipid A(6-) (E. coli) + Phosphatidylethanolamine (dioctadec-11-enoyl, n-C18:1) => 1,2-di-[(11Z)-octadecenoyl]glycerol + Phosphoethanolamine KDO(2)-lipid (A)  (periplasm)
   Genes: AOILFCCJ_01669

546. Acid phosphatase (FMN) (__Ecoli_panGEMs__ACP1p)
   FMN + water => hydrogenphosphate + riboflavin  (periplasm)
   Genes: AOILFCCJ_00390

547. 2-hydroxycyclohepta-1,4,6-triene-1-carboxyl-CoA thioesterase (__Ecoli_panGEMs__2HPTCOAT)
   2-hydroxycyclohepta-1,4,6-triene-1-carboxyl-CoA + water => 2-hydroxycyclohepta-1,4,6-triene-1-carboxylate + coenzyme A(4-)  (cytosol)
   Genes: AOILFCCJ_03962

548. Ferrichrome Fe(III)-loading reaction (spontaneous) (__Ecoli_panGEMs__FECRMexs)
   iron(3+) + Ferrichrome minus Fe(III) => Ferrichrome  (extracellular space)
   Genes: GAP

549. Aerobactin Fe-loading reaction (spontaneous) (__Ecoli_panGEMs__ARBTNexs)
   aerobactinate(3-) + iron(3+) => Aerobactin  (extracellular space)
   Genes: GAP

550. Ferroxamine Fe3-loading reaction (spontaneous) (__Ecoli_panGEMs__FEOXAMexs)
   iron(3+) + Ferroxamine minus Fe(3) => Generic ferrioxamine-Fe-III  (extracellular space)
   Genes: GAP

551. Enterobactin Fe(III) binding (spontaneous) (__Ecoli_panGEMs__FEENTERexs)
   enterobactin + iron(3+) => Fe-enterobactin  (extracellular space)
   Genes: GAP

552. Fe(III) hydroxamate Fe-loading reaction (spontaneaous) (__Ecoli_panGEMs__FE3HOXexs)
   iron(3+) + Fe(III)hydoxamate, unloaded => Fe(III)hydroxamate  (extracellular space)
   Genes: GAP

553. Coprogen Fe-loading reaction (spontaneaous) (__Ecoli_panGEMs__CPGNexs)
   Coprogen unloaded (no Fe(III)) + iron(3+) => Coprogen  (extracellular space)
   Genes: GAP

554. O16 antigen polymerase (periplasm) (__Ecoli_panGEMs__O16AP1pp)
   2 O16 antigen undecaprenyl diphosphate => hydron + (O16 antigen)x2 undecaprenyl diphosphate + ditrans,polycis-undecaprenyl diphosphate(3-)  (periplasm)
   Genes: GAP

555. O16 antigen polymerase (periplasm) (__Ecoli_panGEMs__O16AP2pp)
   (O16 antigen)x2 undecaprenyl diphosphate + O16 antigen undecaprenyl diphosphate => hydron + (O16 antigen)x3 undecaprenyl diphosphate + ditrans,polycis-undecaprenyl diphosphate(3-)  (periplasm)
   Genes: GAP

556. O16 antigen polymerase (periplasm) (__Ecoli_panGEMs__O16AP3pp)
   (O16 antigen)x3 undecaprenyl diphosphate + O16 antigen undecaprenyl diphosphate => hydron + (O16 antigen)x4 undecaprenyl diphosphate + ditrans,polycis-undecaprenyl diphosphate(3-)  (periplasm)
   Genes: GAP

557. O16 anitgen (x4) ligase (periplasm) (__Ecoli_panGEMs__O16A4Lpp)
   Core oligosaccharide lipid A + (O16 antigen)x4 undecaprenyl diphosphate => hydron + (O16 antigen)x4 core oligosaccharide lipid A + ditrans,polycis-undecaprenyl diphosphate(3-)  (periplasm)
   Genes: GAP

558. Dicitrate Fe(III) binding (spontaneous) (__Ecoli_panGEMs__FE3DCITexs)
   2 citrate(3-) + iron(3+) => Fe(III)dicitrate  (extracellular space)
   Genes: GAP

559. aconitase (half-reaction A, Citrate hydro-lyase) (ACONTa_1)
   citrate(3-) <=> cis-aconitate(3-) + water  (cytosol)
   Genes: AOILFCCJ_00618 or AOILFCCJ_04061

560. Fe-enterobactin reduction via nadph (__Ecoli_panGEMs__FEENTERR4)
   2 Fe-enterobactin + NADPH(4-) => 2 enterobactin + 2 iron(2+) + hydron + NADP(3-)  (cytosol)
   Genes: AOILFCCJ_02176